AGORA2 Clostridium bolteae 90B8: Tropane, piperidine and pyridine alkaloid biosynthesis
Organism: Clostridium bolteae 90B8
3 reactions and 4 genes.

reaction | equation | compartment | EC | gene rule | PMID
2-Aminoadipate 6-semialdehyde | L-allysine -> H2O + H+ + 1-piperideine-6-carboxylate | cytosol | 1.2.1.31, 1.4.1.18 | WP_002567809.1 | -
acetyl-CoA:pseudotropine O-acetyltransferase | Acetyl-CoA + Pseudotropine <-> Acetylpseudotropine + CoA | cytosol | - | HMPREF1097_RS11085 or WP_002571501.1 or WP_002571767.1 | -
acyl-CoA:pseudotropine O-acyltransferase | Acyl coenzyme A + Pseudotropine <-> CoA + H+ + O-Acylpseudotropine | cytosol | - | WP_002571767.1 or WP_002571501.1 or HMPREF1097_RS11085 | -

Genes: WP_002567809.1, HMPREF1097_RS11085, WP_002571501.1, WP_002571767.1